AGORA2 Streptococcus mutans TCI 30: Glutamate metabolism
Organism: Streptococcus mutans TCI 30
6 reactions and 11 genes.

1. D-Glutamate hydro-lyase (cyclizing) (GLUHL)
   D-Glutamate ⇌ 5-Oxo-D-proline + H2O  (cytosol)
   Genes: pheA [WP_002264791.1] or KCK_RS0103515

2. glutamate racemase (GLUR), EC 5.1.1.3
   D-Glutamate ⇌ L-glutamate  (cytosol)
   Genes: (KCK_RS0107680 or racE [WP_002264058.1]) or I6L88_RS05240 [WP_002261952.1]
   MetaNetX MNXR31606

3. ATP:L-glutamate 1-phosphotransferase (G1PT)
   ATP + L-glutamate + H+ ⇌ ADP + L-Glutamyl 1-phosphate  (cytosol)
   Genes: KCK_RS0101615 or WP_002262488.1

4. Glutamine Synthetase (GLNS), EC 6.3.1.2
   ATP + L-glutamate + Ammonium → ADP + L-glutamine + H+ + phosphate  (cytosol)
   Genes: KCK_RS0101630
   Rhea 16172; KEGG R00253; MetaNetX MNXR100024

5. L-Glutamate:NADP+ oxidoreductase (transaminating) (GLUOX), EC 1.4.1.13
   2 L-glutamate + NADP+ ⇌ 2-Oxoglutarate + L-glutamine + H+ + NADPH  (cytosol)
   Genes: unknown gene and (KCK_RS0101635 or KCK_RS0101640)
   MetaNetX MNXR31609

6. glutamate dehydrogenase (NADP) (GLUDy), EC 1.4.1.4
   L-glutamate + H2O + NADP+ ⇌ 2-Oxoglutarate + H+ + NADPH + Ammonium  (cytosol)
   Genes: KCK_RS0104070
   MetaNetX MNXR82980